Reactions with no subsystem in an organism or community that the file does not name (part 13 of 23)
Subsystem of HMR_ecModel (SysBioChalmers/EnzymeConstrained_humanModels), a genome-scale metabolic model of an organism or community that the file does not name. It holds 7571 reactions and 3280 genes.

- 7alpha-hydroxy-5beta-cholestan-3-one + H+ + NADPH → pmet_HMR_1676 in the cytosol. (arm), no gene assigned.
- 3alpha,7alpha-dihydroxy-5beta-cholestan-26-al + H+ + NADH → pmet_HMR_1684 in the cytosol. (arm), no gene assigned.
- 3alpha,7alpha-dihydroxy-5beta-cholestan-26-al + H2O + NAD+ → pmet_HMR_1692 in the cytosol. (arm), no gene assigned.
- 3alpha,7alpha-dihydroxy-5beta-cholestanate → pmet_HMR_1694 in the cytosol. (arm), no gene assigned.
- 3alpha,7alpha-dihydroxy-5beta-cholestanate + ATP + CoA → pmet_HMR_1697 in the cytosol. (arm), no gene assigned.
- 3alpha,7alpha-dihydroxy-5beta-cholestanate + ATP + CoA → pmet_HMR_1699 in the endoplasmic reticulum. (arm), no gene assigned.
- 3alpha,7alpha-dihydroxy-5beta-cholestanate + ATP + CoA → pmet_HMR_1700 in the peroxisome. (arm), no gene assigned.
- 3alpha,7alpha-dihydroxy-24-oxo-5beta-cholestanoyl coa + CoA → pmet_HMR_1710 in the peroxisome. (arm), no gene assigned.
- chenodeoxycholoyl-CoA + H2O → pmet_HMR_1716 in the peroxisome. (arm), no gene assigned.
- chenodeoxycholoyl-CoA + H2O → pmet_HMR_1718 in the cytosol. (arm), no gene assigned.
- AMP + chenodeoxycholoyl-CoA + PPi → pmet_HMR_1726 in the cytosol. (arm), no gene assigned.
- AMP + chenodeoxycholoyl-CoA + PPi → pmet_HMR_1727 in the endoplasmic reticulum. (arm), no gene assigned.
- ATP + CoA + tetraHCA → pmet_HMR_1754 in the cytosol. (arm), no gene assigned.
- 3,7,24THCA + ATP + CoA + 2 H+ → pmet_HMR_1756 in the cytosol. (arm), no gene assigned.
- 20-hydroxycholesterol + NAD+ → pmet_HMR_1783 in the endoplasmic reticulum. (arm), no gene assigned.
- 26-hydroxycholesterol + H+ + NADPH + O2 → pmet_HMR_1797 in the cytosol. (arm), no gene assigned.
- 26-hydroxycholesterol + H+ + NADPH + O2 → pmet_HMR_1798 in the mitochondria. (arm), no gene assigned.
- 5beta-cholestan-3alpha,7alpha,12alpha-triol + H+ + NADPH + O2 → pmet_HMR_1802 in the mitochondria. (arm), no gene assigned.
- 5beta-cholestane-3alpha,7alpha,12alpha,27-tetraol + H+ + NADPH + O2 → pmet_HMR_1804 in the cytosol. (arm), no gene assigned.
- 5beta-cholestane-3alpha,7alpha,12alpha,27-tetraol + H+ + NADPH + O2 → pmet_HMR_1805 in the mitochondria. (arm), no gene assigned.
- 3alpha,7alpha,12alpha,25-tetrahydroxy-5beta-cholestane-24-one + H+ + NADPH → pmet_HMR_1813 in the endoplasmic reticulum. (arm), no gene assigned.
- 3alpha,12alpha-dihydroxy-5beta-cholanate + ATP + CoA → pmet_HMR_1832 in the cytosol. (arm), no gene assigned.
- 3alpha,12alpha-dihydroxy-5beta-cholanate + ATP + CoA → pmet_HMR_1833 in the endoplasmic reticulum. (arm), no gene assigned.
- H2O + propanoyl-CoA → pmet_HMR_3799 in the mitochondria. (arm), no gene assigned.
- 3-sulfinoalanine → pmet_HMR_3910 in the cytosol. (arm), no gene assigned.
- L-cysteate → pmet_HMR_8065 in the cytosol. (arm), no gene assigned.
- AMP + choloyl-CoA + PPi → pmet_HMR_1848 in the endoplasmic reticulum. (arm), no gene assigned.
- GDP-L-fucose + lc4Cer → pmet_HMR_8262 in the Golgi apparatus. (arm), no gene assigned.
- GDP-L-fucose + type I A glycolipid → pmet_HMR_8264 in the Golgi apparatus. (arm), no gene assigned.
- GDP-L-fucose + type I B glycolipid → pmet_HMR_8268 in the Golgi apparatus. (arm), no gene assigned.
- GDP-L-fucose + type I H glycolipid → pmet_HMR_8271 in the Golgi apparatus. (arm), no gene assigned.
- GDP-L-fucose + lc4Cer → pmet_HMR_8274 in the Golgi apparatus. (arm), no gene assigned.
- GDP-L-fucose + lactoneotetraosylceramide → pmet_HMR_8280 in the Golgi apparatus. (arm), no gene assigned.
- galacgalfuc12gal14acglcgalgluside heparan sulfate + GDP-L-fucose → pmet_HMR_8286 in the Golgi apparatus. (arm), no gene assigned.
- GDP-L-fucose + nLc6Cer → pmet_HMR_8291 in the Golgi apparatus. (arm), no gene assigned.
- galacgalfucgalacglcgal14acglcgalgluside heparan sulfate + GDP-L-fucose → pmet_HMR_8294 in the Golgi apparatus. (arm), no gene assigned.
- 2 GDP-L-fucose + nLc6Cer → pmet_HMR_8301 in the Golgi apparatus. (arm), no gene assigned.
- CMP-N-acetylneuraminate + lc4Cer → pmet_HMR_8318 in the Golgi apparatus. (arm), no gene assigned.
- isocitrate + NADP+ → pmet_HMR_0712 in the peroxisome. (arm), no gene assigned.
- 2 ferricytochrome B5 + H+ + NADH → pmet_HMR_3992 in the cytosol. (arm), no gene assigned.
- H2O + nicotinate ribonucleotide → pmet_HMR_4252 in the cytosol. (arm), no gene assigned.
- deamido-NAD + H2O → pmet_HMR_4255 in the cytosol. (arm), no gene assigned.
- ATP + nicotinate ribonucleotide → pmet_HMR_4257 in the cytosol. (arm), no gene assigned.
- H+ + H2O + nicotinamide D-ribonucleotide → pmet_HMR_4264 in the cytosol. (arm), no gene assigned.
- ATP + nicotinamide ribonucleoside → pmet_HMR_4265 in the cytosol. (arm), no gene assigned.
- ATP + H+ + nicotinamide D-ribonucleotide → pmet_HMR_4267 in the mitochondria. (arm), no gene assigned.
- ATP + NAD+ → pmet_HMR_4268 in the mitochondria. (arm), no gene assigned.
- ATP + NAD+ → pmet_HMR_4269 in the cytosol. (arm), no gene assigned.
- H2O + NADP+ → pmet_HMR_4270 in the cytosol. (arm), no gene assigned.
- ATP + NAD+ → pmet_HMR_4279 in the nucleus. (arm), no gene assigned.
- H2O + NAD+ → pmet_HMR_7142 in the extracellular. (arm), no gene assigned.
- pmet_HMR_7142 + 4.79754e-06 prot_P28907 → ADP-ribose + H+ + nicotinamide in the extracellular. (No1), no gene assigned.
- pmet_HMR_7142 + 4.79754e-06 prot_Q10588 → ADP-ribose + H+ + nicotinamide in the extracellular. (No2), no gene assigned.
- H2O + NAD+ → pmet_HMR_7143 in the cytosol. (arm), no gene assigned.
- [protein]-L-arginine + NAD+ → pmet_HMR_7623 in the cytosol. (arm), no gene assigned.
- [protein]-L-arginine + NAD+ → pmet_HMR_7625 in the cytosol. (arm), no gene assigned.
- H2O + NADP+ → pmet_HMR_7627 in the cytosol. (arm), no gene assigned.
- H2O + NADP+ → pmet_HMR_8788 in the extracellular. (arm), no gene assigned.
- 0.000167968 prot_P28907 + pmet_HMR_8788 → ADP-ribose-2-phosphate + H+ + nicotinamide in the extracellular. (No1), no gene assigned.
- 0.000167968 prot_Q10588 + pmet_HMR_8788 → ADP-ribose-2-phosphate + H+ + nicotinamide in the extracellular. (No2), no gene assigned.
- ATP + pantetheine → pmet_HMR_4714 in the cytosol. (arm), no gene assigned.
- ATP + pantetheine → pmet_HMR_4715 in the mitochondria. (arm), no gene assigned.
- N-pantothenoylcysteine → pmet_HMR_4716 in the cytosol. (arm), no gene assigned.
- H2O + pantetheine → pmet_HMR_4717 in the cytosol. (arm), no gene assigned.
- ATP + pantothenate → pmet_HMR_4718 in the cytosol. (arm), no gene assigned.
- (R)-4-phosphopantothenoyl-cysteine + ADP → pmet_HMR_4730 in the cytosol. (arm), no gene assigned.
- (R)-4-phosphopantothenoyl-cysteine + ADP → pmet_HMR_4731 in the mitochondria. (arm), no gene assigned.
- dephospho-CoA + H2O → pmet_HMR_4732 in the cytosol. (arm), no gene assigned.
- H2O + inositol-1-phosphate → pmet_HMR_6540 in the cytosol. (arm), no gene assigned.
- 1-phosphatidyl-1D-myo-inositol-3-phosphate + H2O → pmet_HMR_6543 in the cytosol. (arm), no gene assigned.
- 1-phosphatidyl-myo-inositol-3,5-bisphosphate + H2O → pmet_HMR_6545 in the cytosol. (arm), no gene assigned.
- 1-phosphatidyl-1D-myo-inositol-4-phosphate + H2O → pmet_HMR_6547 in the cytosol. (arm), no gene assigned.
- 1-phosphatidyl-1D-myo-inositol-4-phosphate + ATP → pmet_HMR_6548 in the cytosol. (arm), no gene assigned.
- 1-phosphatidyl-1D-myo-inositol-3,4-bisphosphate + H2O → pmet_HMR_6549 in the cytosol. (arm), no gene assigned.
- 1-phosphatidyl-1D-myo-inositol-3,4-bisphosphate + H2O → pmet_HMR_6550 in the cytosol. (arm), no gene assigned.
- 1-phosphatidyl-1D-myo-inositol-4-phosphate + ATP → pmet_HMR_6551 in the cytosol. (arm), no gene assigned.
- H2O + phosphatidylinositol-4,5-bisphosphate → pmet_HMR_6552 in the cytosol. (arm), no gene assigned.
- H2O + phosphatidylinositol-4,5-bisphosphate → pmet_HMR_6553 in the cytosol. (arm), no gene assigned.
- 1-phosphatidyl-1D-myo-inositol-5-phosphate + ATP → pmet_HMR_6554 in the cytosol. (arm), no gene assigned.
- ATP + phosphatidylinositol-4,5-bisphosphate → pmet_HMR_6555 in the cytosol. (arm), no gene assigned.
- H2O + phosphatidylinositol-3,4,5-trisphosphate → pmet_HMR_6556 in the cytosol. (arm), no gene assigned.
- H2O + phosphatidylinositol-3,4,5-trisphosphate → pmet_HMR_6557 in the cytosol. (arm), no gene assigned.
- H2O + phosphatidylinositol-3,4,5-trisphosphate → pmet_HMR_6558 in the cytosol. (arm), no gene assigned.
- H2O + phosphatidylinositol-4,5-bisphosphate → pmet_HMR_6559 in the cytosol. (arm), no gene assigned.
- D-myo-inositol-1,4,5-trisphosphate + H2O → pmet_HMR_6560 in the cytosol. (arm), no gene assigned.
- 1D-myo-inositol-4-phosphate + H2O → pmet_HMR_6562 in the cytosol. (arm), no gene assigned.
- ATP + D-myo-inositol-1,4,5-trisphosphate → pmet_HMR_6563 in the cytosol. (arm), no gene assigned.
- 1D-myo-inositol-1,3,4,5-tetrakisphosphate + H2O → pmet_HMR_6565 in the cytosol. (arm), no gene assigned.
- 1D-myo-inositol-3,4-bisphosphate + H2O → pmet_HMR_6570 in the cytosol. (arm), no gene assigned.
- 1D-myo-inositol-3-phosphate + H2O → pmet_HMR_6571 in the cytosol. (arm), no gene assigned.
- ATP + PI pool → pmet_HMR_6580 in the Golgi apparatus. (arm), no gene assigned.
- ATP + PI pool → pmet_HMR_6581 in the endoplasmic reticulum. (arm), no gene assigned.
- 1-phosphatidyl-1D-myo-inositol-5-phosphate + H2O → pmet_HMR_6583 in the cytosol. (arm), no gene assigned.
- 1-phosphatidyl-1D-myo-inositol-5-phosphate + H2O → pmet_HMR_6584 in the Golgi apparatus. (arm), no gene assigned.
- 1-phosphatidyl-1D-myo-inositol-5-phosphate + H2O → pmet_HMR_6585 in the endoplasmic reticulum. (arm), no gene assigned.
- H2O + phosphatidylinositol-3,5-bisphosphate → pmet_HMR_6591 in the cytosol. (arm), no gene assigned.
- 1-phosphatidyl-1D-myo-inositol-3,4-bisphosphate + ATP → pmet_HMR_6592 in the cytosol. (arm), no gene assigned.
- ATP + phosphatidylinositol-3,5-bisphosphate → pmet_HMR_6595 in the cytosol. (arm), no gene assigned.
- ATP + myo-inositol-hexakisphosphate → pmet_HMR_7652 in the cytosol. (arm), no gene assigned.
- 5-pp-inspP5 + H2O → pmet_HMR_7654 in the nucleus. (arm), no gene assigned.
- 5-pp-inspP5 + H2O → pmet_HMR_7655 in the cytosol. (arm), no gene assigned.
- 5-pp-inspP5 + ATP → pmet_HMR_7656 in the cytosol. (arm), no gene assigned.
- 1-phosphatidyl-1D-myo-inositol-3-phosphate + ATP → pmet_HMR_8813 in the cytosol. (arm), no gene assigned.
- 1-phosphatidyl-1D-myo-inositol-3-phosphate + ATP → pmet_HMR_8815 in the cytosol. (arm), no gene assigned.
- 1-phosphatidyl-1D-myo-inositol-4-phosphate + H2O → pmet_HMR_8822 in the cytosol. (arm), no gene assigned.
- 1-phosphatidyl-1D-myo-inositol-5-phosphate + ATP → pmet_HMR_8825 in the endoplasmic reticulum. (arm), no gene assigned.
- ATP + PI pool → pmet_HMR_8827 in the endoplasmic reticulum. (arm), no gene assigned.
- 1D-myo-inositol-bisdiphosphate-tetrakisphosphate + 2 H2O → pmet_HMR_8835 in the cytosol. (arm), no gene assigned.
- 1D-myo-inositol-bisdiphosphate-tetrakisphosphate + 2 H2O → pmet_HMR_8836 in the nucleus. (arm), no gene assigned.
- glycine + NAD+ + THF → pmet_HMR_3923 in the mitochondria. (arm), no gene assigned.
- dihydrofolate + H+ + NADH → pmet_HMR_4332 in the cytosol. (arm), no gene assigned.
- dihydrofolate + H+ + NADPH → pmet_HMR_4333 in the cytosol. (arm), no gene assigned.
- dihydrofolate + H+ + NADPH → pmet_HMR_4335 in the mitochondria. (arm), no gene assigned.
- 10-formyl-THF + H2O + NADP+ → pmet_HMR_4336 in the cytosol. (arm), no gene assigned.
- ATP + formate + THF → pmet_HMR_4340 in the mitochondria. (arm), no gene assigned.
- 5,10-methenyl-THF + NADH → pmet_HMR_4440 in the mitochondria. (arm), no gene assigned.
- 10-formyl-THF + H+ → pmet_HMR_4505 in the mitochondria. (arm), no gene assigned.
- folate + H+ + NADH → pmet_HMR_4654 in the cytosol. (arm), no gene assigned.
- folate + H+ + NADPH → pmet_HMR_4655 in the cytosol. (arm), no gene assigned.
- folate + H+ + NADPH → pmet_HMR_4656 in the mitochondria. (arm), no gene assigned.
- 4alpha-hydroxytetrahydrobiopterin → pmet_HMR_4539 in the cytosol. (arm), no gene assigned.
- 4alpha-hydroxytetrahydrobiopterin → pmet_HMR_4540 in the nucleus. (arm), no gene assigned.
- O2-4a-cyclic-tetrahydrobiopterin → pmet_HMR_4541 in the cytosol. (arm), no gene assigned.
- O2-4a-cyclic-tetrahydrobiopterin → pmet_HMR_4542 in the nucleus. (arm), no gene assigned.
- 4alpha-hydroxytetrahydrobiopterin → pmet_HMR_4543 in the cytosol. (arm), no gene assigned.
- 4alpha-hydroxytetrahydrobiopterin → pmet_HMR_4544 in the nucleus. (arm), no gene assigned.
- 6-[(1S,2R)-1,2-dihydroxy-3-triphosphooxypropyl]-7,8-dihydropterin + 3 H2O → pmet_HMR_4816 in the cytosol. (arm), no gene assigned.
- 4alpha-hydroxytetrahydrobiopterin → pmet_HMR_8538 in the cytosol. (arm), no gene assigned.
- H2O + lipoyllysine → pmet_HMR_6405 in the cytosol. (arm), no gene assigned.
- D-glucurono-6,3-lactone + 2 H2O + NAD+ → pmet_HMR_8349 in the cytosol. (arm), no gene assigned.
- 2-amino-3-oxoadipate → pmet_HMR_4657 in the mitochondria. (arm), no gene assigned.
- FADH2 + hemoglobin + 3 O2 → pmet_HMR_4763 in the cytosol. (arm), no gene assigned.
- biliverdin + H+ + NADH → pmet_HMR_4764 in the cytosol. (arm), no gene assigned.
- biliverdin + H+ + NADPH → pmet_HMR_8634 in the cytosol. (arm), no gene assigned.
- NADP+ + retinol → pmet_HMR_6630 in the cytosol. (arm), no gene assigned.
- NAD+ + retinol → pmet_HMR_6631 in the cytosol. (arm), no gene assigned.
- NADP+ + retinol → pmet_HMR_6632 in the endoplasmic reticulum. (arm), no gene assigned.
- NAD+ + retinol → pmet_HMR_6633 in the endoplasmic reticulum. (arm), no gene assigned.
- H2O + retinyl-ester → pmet_HMR_6636 in the cytosol. (arm), no gene assigned.
- 11-cis-retinal + H+ + NADH → pmet_HMR_6638 in the cytosol. (arm), no gene assigned.
- retinol → pmet_HMR_6640 in the cytosol. (arm), no gene assigned.
- retinol → pmet_HMR_6643 in the cytosol. (arm), no gene assigned.
- 9-cis-retinal + H+ + NADH → pmet_HMR_6644 in the cytosol. (arm), no gene assigned.
- retinol → pmet_HMR_6645 in the cytosol. (arm), no gene assigned.
- H2O + NAD+ + retinal → pmet_HMR_6646 in the cytosol. (arm), no gene assigned.
- H2O + NAD+ + retinal → pmet_HMR_6647 in the endoplasmic reticulum. (arm), no gene assigned.
- retinal → pmet_HMR_6650 in the endoplasmic reticulum. (arm), no gene assigned.
- retinal → pmet_HMR_6651 in the cytosol. (arm), no gene assigned.
- 9-cis-retinal + H2O + NAD+ → pmet_HMR_6652 in the endoplasmic reticulum. (arm), no gene assigned.
- H+ + NADPH + O2 + retinoate → pmet_HMR_6657 in the cytosol. (arm), no gene assigned.
- H+ + NADPH + O2 + retinoate → pmet_HMR_6658 in the endoplasmic reticulum. (arm), no gene assigned.
- 9-cis-retinoate + UDP-glucuronate → pmet_HMR_6666 in the cytosol. (arm), no gene assigned.
- 9-cis-retinoate + UDP-glucuronate → pmet_HMR_6667 in the endoplasmic reticulum. (arm), no gene assigned.
- 4-oxo-9-cis-retinoate + UDP-glucuronate → pmet_HMR_6668 in the cytosol. (arm), no gene assigned.
- 4-oxo-9-cis-retinoate + UDP-glucuronate → pmet_HMR_6669 in the endoplasmic reticulum. (arm), no gene assigned.
- 4-oxo-9-cis-retinoate + H+ + NADPH → pmet_HMR_6670 in the cytosol. (arm), no gene assigned.
- 11-cis-retinol + palmitoyl-CoA → pmet_HMR_6671 in the cytosol. (arm), no gene assigned.
- 13-cis-retinal + H2O + NAD+ → pmet_HMR_6674 in the endoplasmic reticulum. (arm), no gene assigned.
- 13-cis-retinal + H2O + NAD+ → pmet_HMR_6675 in the cytosol. (arm), no gene assigned.
- 13-cis-retinal + H2O + NAD+ → pmet_HMR_6676 in the endoplasmic reticulum. (arm), no gene assigned.
- 13-cis-retinoate + UDP-glucuronate → pmet_HMR_6679 in the cytosol. (arm), no gene assigned.
- 13-cis-retinoate + UDP-glucuronate → pmet_HMR_6680 in the endoplasmic reticulum. (arm), no gene assigned.
- 5,6-epoxy-13-cis-retinoate + UDP-glucuronate → pmet_HMR_6685 in the cytosol. (arm), no gene assigned.
- 5,6-epoxy-13-cis-retinoate + UDP-glucuronate → pmet_HMR_6686 in the endoplasmic reticulum. (arm), no gene assigned.
- 4-hydroxy-all-trans-retinoate + UDP-glucuronate → pmet_HMR_6704 in the cytosol. (arm), no gene assigned.
- 4-hydroxy-all-trans-retinoate + UDP-glucuronate → pmet_HMR_6705 in the endoplasmic reticulum. (arm), no gene assigned.
- 11-cis-retinal + H+ + NADPH → pmet_HMR_8709 in the cytosol. (arm), no gene assigned.
- retinoate + UDP-glucuronate → pmet_HMR_8713 in the endoplasmic reticulum. (arm), no gene assigned.
- 13-cis-retinoate + UDP-glucuronate → pmet_HMR_8717 in the endoplasmic reticulum. (arm), no gene assigned.
- FMN + H2O → pmet_HMR_6507 in the cytosol. (arm), no gene assigned.
- ATP + FMN → pmet_HMR_6508 in the cytosol. (arm), no gene assigned.
- FAD + H2O → pmet_HMR_6509 in the cytosol. (arm), no gene assigned.
- 6-hydroxymelatonin + H+ → pmet_HMR_4548 in the cytosol. (arm), no gene assigned.
- 6-hydroxymelatonin-sulfate + 2 H+ → pmet_HMR_4549 in the cytosol. (arm), no gene assigned.
- melatonin + O2 → pmet_HMR_4550 in the cytosol. (arm), no gene assigned.
- O2 + serotonin → pmet_HMR_4557 in the cytosol. (arm), no gene assigned.
- H2O + O2 + serotonin → pmet_HMR_4558 in the cytosol. (arm), no gene assigned.
- 5-hydroxyindoleacetaldehyde + H2O + NAD+ → pmet_HMR_4559 in the cytosol. (arm), no gene assigned.
- 5-hydroxyindoleacetaldehyde + H+ + NADPH → pmet_HMR_4561 in the cytosol. (arm), no gene assigned.
- 5-hydroxytryptophol + SAM → pmet_HMR_4563 in the cytosol. (arm), no gene assigned.
- pyruvate + thiamin-PP → pmet_HMR_8746 in the cytosol. (arm), no gene assigned.
- ATP + cob(II)alamin + H+ → pmet_HMR_8615 in the mitochondria. (arm), no gene assigned.
- H2O + pyridoxal-phosphate → pmet_HMR_4064 in the cytosol. (arm), no gene assigned.
- H2O + pyridoxamine-phosphate → pmet_HMR_8724 in the cytosol. (arm), no gene assigned.
- H2O + pyridoxine-phosphate → pmet_HMR_8725 in the cytosol. (arm), no gene assigned.
- H+ + NADPH + O2 + vitamin D3 → pmet_HMR_2117 in the mitochondria. (arm), no gene assigned.
- calcidiol + H+ + NADPH + O2 → pmet_HMR_2118 in the cytosol. (arm), no gene assigned.
- calcidiol + H+ + NADPH + O2 → pmet_HMR_2129 in the cytosol. (arm), no gene assigned.
- 23s,25-dihydroxyvitamin D3 + H2O + NADP+ → pmet_HMR_2130 in the mitochondria. (arm), no gene assigned.
- 23s,25-dihydroxyvitamin D3 + H+ + NADH + O2 → pmet_HMR_2131 in the cytosol. (arm), no gene assigned.
- 23s,25-dihydroxyvitamin D3 + H+ + NADH + O2 → pmet_HMR_2132 in the mitochondria. (arm), no gene assigned.
- 23S,25,26-trihydroxyvitamin D3 + O2 → pmet_HMR_2133 in the cytosol. (arm), no gene assigned.
- 23S,25,26-trihydroxyvitamin D3 + O2 → pmet_HMR_2134 in the mitochondria. (arm), no gene assigned.
- 25-hydroxyvitamin D3-26,23-lactol + O2 → pmet_HMR_2135 in the cytosol. (arm), no gene assigned.
- 25-hydroxyvitamin D3-26,23-lactol + O2 → pmet_HMR_2136 in the mitochondria. (arm), no gene assigned.
- calcitetrol + NADPH + O2 → pmet_HMR_2142 in the cytosol. (arm), no gene assigned.
- calcitetrol + NADPH + O2 → pmet_HMR_2143 in the mitochondria. (arm), no gene assigned.
- 24-oxo-1alpha,25-dihydroxyvitamin D3 + H+ + NADPH + O2 → pmet_HMR_2144 in the cytosol. (arm), no gene assigned.
- 24-oxo-1alpha,25-dihydroxyvitamin D3 + H+ + NADPH + O2 → pmet_HMR_2145 in the mitochondria. (arm), no gene assigned.
- alpha-tocotrienol + H+ + NADPH + O2 → pmet_HMR_6426 in the cytosol. (arm), no gene assigned.
- alpha-tocotrienol + H+ + NADPH + O2 → pmet_HMR_6427 in the endoplasmic reticulum. (arm), no gene assigned.
- 13-hydroxy-alpha-tocotrienol + NADPH + O2 → pmet_HMR_6428 in the cytosol. (arm), no gene assigned.
- 13-hydroxy-alpha-tocotrienol + NADPH + O2 → pmet_HMR_6429 in the endoplasmic reticulum. (arm), no gene assigned.
- 13-carboxy-alpha-tocotrienol + ATP + CoA + 3 H+ + H2O + NAD+ + O2 → pmet_HMR_6432 in the mitochondria. (arm), no gene assigned.
- 11-carboxy-alpha-tocotrienol + ATP + CoA + H+ + H2O + NAD+ + O2 → pmet_HMR_6433 in the mitochondria. (arm), no gene assigned.
- 7-carboxy-alpha-tocotrienol + ATP + CoA + 3 H+ + H2O + NAD+ + O2 → pmet_HMR_6435 in the mitochondria. (arm), no gene assigned.
- 5-carboxy-alpha-chromanol + ATP + CoA + H+ + H2O + NAD+ + O2 → pmet_HMR_6436 in the mitochondria. (arm), no gene assigned.
- gamma-tocotrienol + H+ + NADPH + O2 → pmet_HMR_6441 in the cytosol. (arm), no gene assigned.
- gamma-tocotrienol + H+ + NADPH + O2 → pmet_HMR_6442 in the endoplasmic reticulum. (arm), no gene assigned.
- 13-hydroxy-gamma-tocotrienol + NADPH + O2 → pmet_HMR_6443 in the cytosol. (arm), no gene assigned.
- 13-hydroxy-gamma-tocotrienol + NADPH + O2 → pmet_HMR_6444 in the endoplasmic reticulum. (arm), no gene assigned.
- 11-carboxy-gamma-tocotrienol + ATP + CoA + H+ + H2O + NAD+ + O2 → pmet_HMR_6448 in the mitochondria. (arm), no gene assigned.
- 9-carboxy-gamma-tocotrienol + ATP + CoA + 3 H+ + H2O + NAD+ + O2 → pmet_HMR_6450 in the mitochondria. (arm), no gene assigned.
- 7-carboxy-gamma-tocotrienol + ATP + CoA + 3 H+ + H2O + NAD+ + O2 → pmet_HMR_6451 in the mitochondria. (arm), no gene assigned.
- 5-carboxy-gamma-chromanol + ATP + CoA + H+ + H2O + NAD+ + O2 → pmet_HMR_6453 in the mitochondria. (arm), no gene assigned.
- gamma-tocopherol + H+ + NADPH + O2 → pmet_HMR_6464 in the cytosol. (arm), no gene assigned.
- gamma-tocopherol + H+ + NADPH + O2 → pmet_HMR_6465 in the endoplasmic reticulum. (arm), no gene assigned.
- 13-hydroxy-gamma-tocopherol + NADPH + O2 → pmet_HMR_6466 in the cytosol. (arm), no gene assigned.
- 13-hydroxy-gamma-tocopherol + NADPH + O2 → pmet_HMR_6467 in the endoplasmic reticulum. (arm), no gene assigned.
- 11-carboxy-gamma-chromanol + ATP + CoA + H+ + H2O + NAD+ + O2 → pmet_HMR_6471 in the mitochondria. (arm), no gene assigned.
- 9-carboxy-gamma-chromanol + ATP + CoA + H+ + H2O + NAD+ + O2 → pmet_HMR_6472 in the mitochondria. (arm), no gene assigned.
- 7-carboxy-gamma-chromanol + ATP + CoA + H+ + H2O + NAD+ + O2 → pmet_HMR_6473 in the mitochondria. (arm), no gene assigned.
- alpha-tocopherol + H+ + NADPH + O2 → pmet_HMR_6476 in the cytosol. (arm), no gene assigned.
- alpha-tocopherol + H+ + NADPH + O2 → pmet_HMR_6477 in the endoplasmic reticulum. (arm), no gene assigned.
- 13-hydroxy-alpha-tocopherol + NADPH + O2 → pmet_HMR_6478 in the cytosol. (arm), no gene assigned.
- 13-hydroxy-alpha-tocopherol + NADPH + O2 → pmet_HMR_6479 in the endoplasmic reticulum. (arm), no gene assigned.
- 11-carboxy-alpha-chromanol + ATP + CoA + H+ + H2O + NAD+ + O2 → pmet_HMR_6484 in the mitochondria. (arm), no gene assigned.
- 9-carboxy-alpha-chromanol + ATP + CoA + H+ + H2O + NAD+ + O2 → pmet_HMR_6486 in the mitochondria. (arm), no gene assigned.
- gamma-carboxyethyl-hydroxychroman + UDP-glucuronate → pmet_HMR_6490 in the cytosol. (arm), no gene assigned.
- gamma-CEHC-glucuronide + H2O → pmet_HMR_6492 in the cytosol. (arm), no gene assigned.
- 3-carboxy-alpha-chromanol + UDP-glucuronate → pmet_HMR_6495 in the cytosol. (arm), no gene assigned.
- alpha-CEHC-glucuronide + H2O → pmet_HMR_6496 in the cytosol. (arm), no gene assigned.
- benzo[a]pyrene + H+ + NADPH + O2 → pmet_HMR_6992 in the cytosol. (arm), no gene assigned.
- benzo[a]pyrene + H+ + NADPH + O2 → pmet_HMR_6993 in the cytosol. (arm), no gene assigned.
- benzo[a]pyrene + H+ + NADPH + O2 → pmet_HMR_6994 in the cytosol. (arm), no gene assigned.
- 4,5-dihydro-4-hydroxy-5-S-glutathionyl-benzo[a]pyrene → pmet_HMR_6995 in the cytosol. (arm), no gene assigned.
- benzo[a]pyrene-7,8-diol + GSH → pmet_HMR_6998 in the cytosol. (arm), no gene assigned.
- benzo[a]pyrene-7,8-diol + H+ + NADPH + O2 → pmet_HMR_6999 in the cytosol. (arm), no gene assigned.
- 9-hydroxybenzo[a]pyrene + H+ + NADPH + O2 → pmet_HMR_7000 in the cytosol. (arm), no gene assigned.
- H+ + NADPH + naphthalene + O2 → pmet_HMR_7001 in the cytosol. (arm), no gene assigned.
- H+ + NADPH + naphthalene + O2 → pmet_HMR_7002 in the cytosol. (arm), no gene assigned.
- (1R,2S)-naphthalene 1,2-oxide + GSH → pmet_HMR_7003 in the cytosol. (arm), no gene assigned.
- 1,2-dihydronaphthalene-1,2-diol + NADP+ → pmet_HMR_7005 in the cytosol. (arm), no gene assigned.
- (1S,2R)-naphthalene 1,2-oxide + GSH → pmet_HMR_7013 in the cytosol. (arm), no gene assigned.
- aflatoxin B1 + H+ + NADPH + O2 → pmet_HMR_7017 in the cytosol. (arm), no gene assigned.
- aflatoxin M1 + H+ + NADPH + O2 → pmet_HMR_7019 in the cytosol. (arm), no gene assigned.
- aflatoxin B1 + H+ + NADPH + O2 → pmet_HMR_7021 in the cytosol. (arm), no gene assigned.
- aflatoxin B1-exo-8,9-epoxide + GSH → pmet_HMR_7022 in the cytosol. (arm), no gene assigned.
- aflatoxin B1 dialdehyde → pmet_HMR_7025 in the cytosol. (arm), no gene assigned.
- 1,2,3,4-tetrahydro-alpha,7-dihydroxy-beta-(hydroxymethyl)-9-methoxy-3,4-dioxocyclopenta[c][1]benzopyran-6-propanal → pmet_HMR_7026 in the cytosol. (arm), no gene assigned.
- aflatoxin B1 dialdehyde → pmet_HMR_7027 in the cytosol. (arm), no gene assigned.
- alpha-(1,2-dihydroxyethyl)-1,2,3,4-tetrahydro-7-hydroxy-9-methoxy-3,4-dioxocyclopenta[c][1]benzopyran-6-acetaldehyde → pmet_HMR_7028 in the cytosol. (arm), no gene assigned.
- GSH + trichloroethene → pmet_HMR_7029 in the cytosol. (arm), no gene assigned.
- H+ + NADPH + O2 + trichloroethene → pmet_HMR_7030 in the cytosol. (arm), no gene assigned.
- H+ + NADPH + O2 + trichloroethene → pmet_HMR_7033 in the cytosol. (arm), no gene assigned.
- chloral hydrate + NAD+ → pmet_HMR_7035 in the cytosol. (arm), no gene assigned.
- 2 H+ + 2 NADPH + 2 O2 + trichloroethanol → pmet_HMR_7036 in the cytosol. (arm), no gene assigned.
- chloral hydrate + H+ + NADH → pmet_HMR_7038 in the cytosol. (arm), no gene assigned.
- trichloroethanol + UDP-glucuronate → pmet_HMR_7039 in the cytosol. (arm), no gene assigned.
- bromobenzene + H+ + NADPH + O2 → pmet_HMR_7040 in the cytosol. (arm), no gene assigned.
- bromobenzene-3,4-oxide + GSH → pmet_HMR_7041 in the cytosol. (arm), no gene assigned.
- bromobenzene + H+ + NADPH + O2 → pmet_HMR_7048 in the cytosol. (arm), no gene assigned.
- bromobenzene-2,3-oxide + GSH → pmet_HMR_7050 in the cytosol. (arm), no gene assigned.
- 7,12-dimethylbenz[a]anthracene + H+ + NADPH + O2 → pmet_HMR_7053 in the cytosol. (arm), no gene assigned.
- 7,12-dimethylbenz[a]anthracene + H+ + NADPH + O2 → pmet_HMR_7054 in the cytosol. (arm), no gene assigned.
- H+ + NADPH + O2 + trans-3,4-dihydro-3,4-dihydroxy-7,12-dimethylbenz[a]anthracene → pmet_HMR_7056 in the cytosol. (arm), no gene assigned.
- 4-(n-nitrosomethylamino)-1-(3-pyridyl)-1-butanone + H+ + NADPH → pmet_HMR_7059 in the cytosol. (arm), no gene assigned.
- 4-(n-nitrosomethylamino)-1-(3-pyridyl)-1-butanone + H+ + NADPH + O2 → pmet_HMR_7060 in the cytosol. (arm), no gene assigned.
- 4-(n-nitrosomethylamino)-1-(3-pyridyl)-1-butanone + H+ + NADPH + O2 → pmet_HMR_7061 in the cytosol. (arm), no gene assigned.
- 4-(methylnitrosamino)-1-(3-pyridyl)-1-butanol + UDP-glucuronate → pmet_HMR_7065 in the cytosol. (arm), no gene assigned.
- 4-(methylnitrosamino)-1-(3-pyridyl)-1-butanol + UDP-glucuronate → pmet_HMR_7066 in the cytosol. (arm), no gene assigned.
- 1-nitronaphthalene + H+ + NADPH + O2 → pmet_HMR_7078 in the cytosol. (arm), no gene assigned.
- 1-nitronaphthalene-5,6-oxide + GSH → pmet_HMR_7079 in the cytosol. (arm), no gene assigned.
- 1-nitronaphthalene-5,6-oxide + GSH → pmet_HMR_7080 in the cytosol. (arm), no gene assigned.
- 1-nitronaphthalene + H+ + NADPH + O2 → pmet_HMR_7082 in the cytosol. (arm), no gene assigned.
- 1-nitronaphthalene-7,8-oxide + GSH → pmet_HMR_7083 in the cytosol. (arm), no gene assigned.
- 1-nitronaphthalene-7,8-oxide + GSH → pmet_HMR_7084 in the cytosol. (arm), no gene assigned.
- 1,1-dichloroethylene + H+ + NADPH + O2 → pmet_HMR_7088 in the cytosol. (arm), no gene assigned.
- 2,2-dichloroacetaldehyde + GSH → pmet_HMR_7089 in the cytosol. (arm), no gene assigned.
- 1,1-dichloroethylene + H+ + NADPH + O2 → pmet_HMR_7091 in the cytosol. (arm), no gene assigned.
- 1,1-dichloroethylene epoxide + GSH → pmet_HMR_7092 in the cytosol. (arm), no gene assigned.
- 2-(S-glutathionyl)acetyl chloride + GSH → pmet_HMR_7093 in the cytosol. (arm), no gene assigned.
- 1,1-dichloroethylene + H+ + NADPH + O2 → pmet_HMR_7096 in the cytosol. (arm), no gene assigned.
- chloroacetyl chloride + GSH → pmet_HMR_7097 in the cytosol. (arm), no gene assigned.
- PAPS + PNP → pmet_HMR_7688 in the cytosol. (arm), no gene assigned.
- debrisoquin + H+ + NADPH + O2 → pmet_HMR_8032 in the cytosol. (arm), no gene assigned.
- H+ + lauric acid + NADPH + O2 → pmet_HMR_8036 in the cytosol. (arm), no gene assigned.
- H+ + myristic acid + NADPH + O2 → pmet_HMR_8037 in the cytosol. (arm), no gene assigned.
- H+ + NADPH + O2 + palmitate → pmet_HMR_8038 in the cytosol. (arm), no gene assigned.
- coumarin + H+ + NADPH + O2 → pmet_HMR_8040 in the cytosol. (arm), no gene assigned.
- H+ + limonene + NADPH + O2 → pmet_HMR_8596 in the cytosol. (arm), no gene assigned.
- H+ + limonene + NADPH + O2 → pmet_HMR_8598 in the cytosol. (arm), no gene assigned.
- (+)-alpha-pinene + H+ + NADPH + O2 → pmet_HMR_8601 in the cytosol. (arm), no gene assigned.
- H+ + H2O + hypochlorite → pmet_HMR_6535 in the cytosol. (arm), no gene assigned.
- H+ + hypochlorite + nitrite → pmet_HMR_6536 in the cytosol. (arm), no gene assigned.
- 4-nitrophenyl-phosphate + H2O → pmet_HMR_9569 in the extracellular. (arm), no gene assigned.
- 5.24109e-06 prot_P43353 + pmet_HMR_9569 → Pi + PNP in the extracellular. (No1), no gene assigned.
- 9.61169e-07 prot_P15309 + pmet_HMR_9569 → Pi + PNP in the extracellular. (No2), no gene assigned.
- 1.15741e-06 prot_P13686 + pmet_HMR_9569 → Pi + PNP in the extracellular. (No3), no gene assigned.
- 1.15741e-06 prot_P11117 + pmet_HMR_9569 → Pi + PNP in the extracellular. (No4), no gene assigned.
- 1.07666e-06 prot_P24666 + pmet_HMR_9569 → Pi + PNP in the extracellular. (No5), no gene assigned.
- 2.86074e-07 prot_Q8TE99 + pmet_HMR_9569 → Pi + PNP in the extracellular. (No6), no gene assigned.
- 2.86074e-07 prot_P05186 + pmet_HMR_9569 → Pi + PNP in the extracellular. (No7), no gene assigned.
- 1.15741e-06 prot_Q9NPH0 + pmet_HMR_9569 → Pi + PNP in the extracellular. (No8), no gene assigned.
- 2.86074e-07 prot_P05187 + pmet_HMR_9569 → Pi + PNP in the extracellular. (No9), no gene assigned.
- 2.86074e-07 prot_P10696 + pmet_HMR_9569 → Pi + PNP in the extracellular. (No10), no gene assigned.
- 2.86074e-07 prot_P09923 + pmet_HMR_9569 → Pi + PNP in the extracellular. (No11), no gene assigned.
- 5.24109e-06 prot_P47895 + pmet_HMR_9569 → Pi + PNP in the extracellular. (No12), no gene assigned.
- CO2 + H2O → pmet_HMR_3955 in the cytosol. (arm), no gene assigned.
- 2 H2O2 → pmet_HMR_3984 in the peroxisome. (arm), no gene assigned.
- H2O2 + methanol → pmet_HMR_4201 in the cytosol. (arm), no gene assigned.
- methanol + NAD+ → pmet_HMR_4202 in the cytosol. (arm), no gene assigned.
- CO2 + H2O → pmet_HMR_5406 in the cytosol. (arm), no gene assigned.
- CO2 + H2O → pmet_HMR_8751 in the mitochondria. (arm), no gene assigned.
- H2O2 + methanol → pmet_HMR_8752 in the lysosome. (arm), no gene assigned.
- dextrin + H2O → pmet_HMR_9464 in the cytosol. (arm), no gene assigned.
- 1-deoxy-1-(N6-lysino)-D-fructose + ATP → pmet_HMR_9466 in the cytosol. (arm), no gene assigned.
- ADP + fructoseglycine-ketone-3-phosphate → pmet_HMR_9467 in the cytosol. (arm), no gene assigned.
- H2O + neuromedin N → pmet_HMR_9473 in the cytosol. (arm), no gene assigned.
- hippurate + SAM → pmet_HMR_9474 in the cytosol. (arm), no gene assigned.
- 2 H2O + somatostatin → pmet_HMR_9475 in the cytosol. (arm), no gene assigned.
- H2O + kinetensin → pmet_HMR_9482 in the cytosol. (arm), no gene assigned.
- 2 H2O + kinetensin → pmet_HMR_9483 in the extracellular. (arm), no gene assigned.
- pmet_HMR_9483 + 8.44309e-08 prot_Q9BZJ3 → kinetensin 1-3 + kinetensin 4-8 + leucine in the extracellular. (No1), no gene assigned.
- pmet_HMR_9483 + 8.44309e-08 prot_Q15661 → kinetensin 1-3 + kinetensin 4-8 + leucine in the extracellular. (No2), no gene assigned.
- pmet_HMR_9483 + 8.44309e-08 prot_P20231 → kinetensin 1-3 + kinetensin 4-8 + leucine in the extracellular. (No3), no gene assigned.
- chitin + H2O → pmet_HMR_9485 in the cytosol. (arm), no gene assigned.
- (ADP-D-ribosyl)n+1-acceptor + NAD+ → pmet_HMR_9487 in the cytosol. (arm), no gene assigned.
- 2 [phosphorylase B] + 4 ATP → pmet_HMR_9488 in the cytosol. (arm), no gene assigned.
- H2O + ubiquitin C terminal thiolester → pmet_HMR_9490 in the cytosol. (arm), no gene assigned.
- [protein]-L-lysine + ATP + ubiquitin → pmet_HMR_9491 in the cytosol. (arm), no gene assigned.
- peptidylproline-(omega=0) → pmet_HMR_9492 in the cytosol. (arm), no gene assigned.
- m00190c + ATP → pmet_HMR_9493 in the cytosol. (arm), no gene assigned.
- CoA + histone-N6-acetyl-L-lysine → pmet_HMR_9495 in the cytosol. (arm), no gene assigned.
- [protein]-L-glutamine + alkylamine → pmet_HMR_9496 in the cytosol. (arm), no gene assigned.
- H2O + S-palmitoylprotein → pmet_HMR_9499 in the cytosol. (arm), no gene assigned.
- ATP + rhodopsin → pmet_HMR_9503 in the cytosol. (arm), no gene assigned.
- ADP + alpha tubulin + Pi → pmet_HMR_9505 in the cytosol. (arm), no gene assigned.
- CoA + N-tetradecanoylglycylpeptide → pmet_HMR_9512 in the cytosol. (arm), no gene assigned.
- H2O + NG,NG-dimethyl-L-arginine → pmet_HMR_9513 in the cytosol. (arm), no gene assigned.
- H+ + NADPH + O2 + trimethylamine → pmet_HMR_9514 in the cytosol. (arm), no gene assigned.
- [pyruvate dehydrogenase (acetyl transferring)]-phosphate + H2O → pmet_HMR_9516 in the cytosol. (arm), no gene assigned.
- [pyruvate dehydrogenase (acetyl transferring)] + ATP → pmet_HMR_9517 in the cytosol. (arm), no gene assigned.
- guanine + tRNA-queuine → pmet_HMR_9518 in the cytosol. (arm), no gene assigned.
- SAH + tRNA containing N2-methylguanine → pmet_HMR_9519 in the cytosol. (arm), no gene assigned.
- H2O + N-substituted aminoacyl tRNA → pmet_HMR_9522 in the cytosol. (arm), no gene assigned.
- acetanilide + CoA → pmet_HMR_9527 in the cytosol. (arm), no gene assigned.
- [beta-adrenergic-receptor] + ATP → pmet_HMR_9528 in the cytosol. (arm), no gene assigned.
- H2O + N-acetylmuramoyl-ala → pmet_HMR_9529 in the cytosol. (arm), no gene assigned.
- AKG + O2 + peptide-L-aspartate → pmet_HMR_9532 in the cytosol. (arm), no gene assigned.
- H2O + sn-glycero-3-phospho-1-inositol → pmet_HMR_9536 in the cytosol. (arm), no gene assigned.
- H+ + NADH + vitamin K → pmet_HMR_9538 in the cytosol. (arm), no gene assigned.
- H2O + O2 + peptidyl-L-lysyl-peptide → pmet_HMR_9545 in the cytosol. (arm), no gene assigned.
- AMP + PPi + RNA-terminal-2,3-cyclic-phosphate → pmet_HMR_9546 in the cytosol. (arm), no gene assigned.
- diphospho-myo-inositol-polyphosphate + H2O → pmet_HMR_9552 in the cytosol. (arm), no gene assigned.
- AKG + H+ + O2 + procollagen-L-lysine → pmet_HMR_9553 in the cytosol. (arm), no gene assigned.
- H2O + lactose-6-phosphate → pmet_HMR_9556 in the extracellular. (arm), no gene assigned.
- 1.6276e-06 prot_P09848 + pmet_HMR_9556 → lactose + Pi in the extracellular. (No1), no gene assigned.
- H2O + lactose → pmet_HMR_4415 in the extracellular. (arm), no gene assigned.
- pmet_HMR_4415 + 8.21828e-06 prot_P09848 → galactose + glucose in the extracellular. (No1), no gene assigned.
- pmet_HMR_4415 + 4.40917e-08 prot_Q6UWU2 → galactose + glucose in the extracellular. (No2), no gene assigned.
- pmet_HMR_4415 + 4.40917e-08 prot_P16278 → galactose + glucose in the extracellular. (No3), no gene assigned.
- 6.27038e-07 prot_Q6UWU2 + pmet_HMR_9556 → lactose + Pi in the extracellular. (No2), no gene assigned.
- 1.90694e-06 prot_P16278 + pmet_HMR_9556 → lactose + Pi in the extracellular. (No3), no gene assigned.
- CTP + N-trimethyl-2-aminoethylphosphonate → pmet_HMR_9559 in the cytosol. (arm), no gene assigned.
- H+ + N-methylputrescine + O2 → pmet_HMR_9562 in the cytosol. (arm), no gene assigned.
- H2O + NAD+ + perillyl aldehyde → pmet_HMR_9563 in the cytosol. (arm), no gene assigned.
- H2O + NAD+ + perillyl aldehyde → pmet_HMR_9564 in the mitochondria. (arm), no gene assigned.
- H2O + trans-2-methyl-5-isopropylhexa-2,5-dienoyl-CoA → pmet_HMR_9566 in the peroxisome. (arm), no gene assigned.
- cis-2-methyl-5-isopropylhexa-2,5-dienoyl-CoA + H2O → pmet_HMR_9568 in the peroxisome. (arm), no gene assigned.
- gamma-glutamyl-beta-cyanoalanine + H2O → pmet_HMR_9571 in the extracellular. (arm), no gene assigned.
- 2.41546e-07 prot_P36269 + pmet_HMR_9571 → glutamate + L-3-cyanoalanine in the extracellular. (No1), no gene assigned.
- 2.41546e-07 prot_P19440 + pmet_HMR_9571 → glutamate + L-3-cyanoalanine in the extracellular. (No2), no gene assigned.
- 2.41546e-07 prot_Q14390 + pmet_HMR_9571 → glutamate + L-3-cyanoalanine in the extracellular. (No3), no gene assigned.
- 2.41546e-07 prot_Q9UJ14 + pmet_HMR_9571 → glutamate + L-3-cyanoalanine in the extracellular. (No4), no gene assigned.
- 2.41546e-07 prot_P36268 + pmet_HMR_9571 → glutamate + L-3-cyanoalanine in the extracellular. (No5), no gene assigned.
- 2.41546e-07 prot_Q6P531 + pmet_HMR_9571 → glutamate + L-3-cyanoalanine in the extracellular. (No6), no gene assigned.
- 4-hydroxy-all-trans-retinyl-acetate + UDP-glucuronate → pmet_HMR_9573 in the cytosol. (arm), no gene assigned.
- 4-hydroxy-all-trans-retinyl-acetate + UDP-glucuronate → pmet_HMR_9574 in the endoplasmic reticulum. (arm), no gene assigned.
- [protein] + ATP → pmet_HMR_9577 in the cytosol. (arm), no gene assigned.
- H2O + phosphoprotein → pmet_HMR_9578 in the cytosol. (arm), no gene assigned.
- ATP + protamine → pmet_HMR_9579 in the cytosol. (arm), no gene assigned.
- GSH + insulin-(SS) → pmet_HMR_9806 in the cytosol. (arm), no gene assigned.
- 1-acylglycerol-VLDL pool + H2O → pmet_HMR_0010 in the cytosol. (arm), no gene assigned.
- VLDL → pmet_HMR_0006 in the extracellular. (arm), no gene assigned.
- 0.000245821 prot_Q99685 + pmet_HMR_0006 → 10385 TAG-VLDL pool + VLDL remnant in the extracellular. (No1), no gene assigned.
- H2O + TAG-VLDL pool + 5.76358e-07 prot_P06858 → 1,2-diacylglycerol-VLDL pool + fatty acid-VLDL pool in the extracellular. (No1), no gene assigned.